Cardiolipin Biosynthesis CL(i-16:0/a-17:0/i-19:0/a-25:0) (PW436313)

Organism: Mus musculus
Category: Metabolic
Propagated by homology from PW375120

Summary:
Cardiolipin (CL) is an important component of the inner mitochondrial membrane where it constitutes about 20% of the total lipid composition. It is essential for the optimal function of numerous enzymes that are involved in mitochondrial energy metabolism (Wikipedia). Cardiolipin biosynthesis occurs mainly in the mitochondria, but there also exists an alternative synthesis route for CDP-diacylglycerol that takes place in the endoplasmic reticulum. This second route may supplement this pathway. All membrane-localized enzymes are coloured dark green in the image. First, dihydroxyacetone phosphate (or glycerone phosphate) from glycolysis is used by the cytosolic enzyme glycerol-3-phosphate dehydrogenase [NAD(+)] to synthesize sn-glycerol 3-phosphate. Second, the mitochondrial outer membrane enzyme glycerol-3-phosphate acyltransferase esterifies an acyl-group to the sn-1 position of sn-glycerol 3-phosphate to form 1-acyl-sn-glycerol 3-phosphate (lysophosphatidic acid or LPA). Third, the enzyme 1-acyl-sn-glycerol-3-phosphate acyltransferase converts LPA into phosphatidic acid (PA or 1,2-diacyl-sn-glycerol 3-phosphate) by esterifying an acyl-group to the sn-2 position of the glycerol backbone. PA is then transferred to the inner mitochondrial membrane to continue cardiolipin synthesis. Fourth, magnesium-dependent phosphatidate cytidylyltransferase catalyzes the conversion of PA into CDP-diacylglycerol. Fifth, CDP-diacylglycerol--glycerol-3-phosphate 3-phosphatidyltransferase synthesizes phosphatidylglycerophosphate (PGP). Sixth, phosphatidylglycerophosphatase and protein-tyrosine phosphatase dephosphorylates PGP to form phosphatidylglycerol (PG). Last, cardiolipin synthase catalyzes the synthesis of cardiolipin by transferring a phosphatidyl group from a second CDP-diacylglycerol to PG. It requires a divalent metal cation cofactor.

Reactions among these elements:
1. Dihydroxyacetone phosphate + NADH => Glycerol 3-phosphate + NAD; catalyst: Glycerol-3-phosphate dehydrogenase [NAD(+)], cytoplasmic (Gpd1)

Proteins:
Glycerol-3-phosphate dehydrogenase [NAD(+)], cytoplasmic (Gpd1, P13707); Glycerol-3-phosphate dehydrogenase [NAD(+)], cytoplasmic (Gpd1, Q5DTS5); 1-Acyl-sn-glycerol-3-phosphate acyltransferase epsilon (Agpat5, Q9D1E8); 1-acyl-sn-glycerol-3-phosphate acyltransferase epsilon (Agpat5, Q8CGN6); Phosphatidate cytidylyltransferase 2 (Cds2, Q99L43); Phosphatidate cytidylyltransferase 2 (Cds2, Q6NSU1); CDP-diacylglycerol--glycerol-3-phosphate 3-phosphatidyltransferase, mitochondrial (Pgs1, Q8BHF7); CDP-diacylglycerol--glycerol-3-phosphate 3-phosphatidyltransferase, mitochondrial (Pgs1, Q8R4R7); Phosphatidylglycerophosphatase and protein-tyrosine phosphatase 1 (Ptpmt1, Q66GT5); Phosphatidylglycerophosphatase and protein-tyrosine phosphatase 1 (Ptpmt1, Q9D622); Glycerol-3-phosphate acyltransferase; Cardiolipin synthase

Genes in the diagram:
Gpam, Crls1

Metabolites:
Anteisoheptadecanoyl-CoA; CDP-DG(i-16:0/a-17:0); CDP-DG(i-19:0/a-25:0); Coenzyme A; Cytidine monophosphate; Cytidine triphosphate; Dihydroxyacetone phosphate; Glycerol 3-phosphate; Hydrogen Ion; Isohexadecanoyl-CoA; NAD; NADH; PG(16:0/16:0); Phosphate; Pyrophosphate; Water